Path2Models BMID000000142627: Ascorbate and aldarate metabolism
Organism: Psychromonas sp. CNPT3
1 reaction and 1 gene.
The model assigns no subsystems; reactions are grouped by the KEGG pathway of their KEGG reaction, so a group may be only a fragment of its pathway. Arrows are two-way because the pipeline did not curate directions.

reaction | equation | compartment | EC | gene rule | PMID
UDP-glucose:NAD+ 6-oxidoreductase | H2O + UDP-D-glucose(2-) + 2 NAD(+) <-> 3 H(+) + 2 NADH(2-) + UDP-alpha-D-glucuronate(3-) | intracellular | 1.1.1.22 | PCNPT3_11680 | -